LF82 (PaulineGHG/aucomana): L-isoleucine biosynthesis II
Organism: an organism or community that the file does not name
5 reactions and 9 genes.

1. 2-aceto-2-hydroxy-butyrate synthase
   H+ + pyruvate + 2-oxobutanoate -> (S)-2-aceto-2-hydroxybutanoate + CO2  (cytosol)
   Genes: (LF82_1102) or (LF82_1110) or (LF82_1108) or (LF82_1109) or (LF82_1107) or (LF82_1106)

2. Branched-chain-amino-acid aminotransferase
   L-isoleucine + 2-oxoglutarate <-> (3S)-3-methyl-2-oxopentanoate + L-glutamate  (cytosol)
   Genes: LF82_1105

3. 2,3-Dihydroxy-3-methylvalerate dehydratase
   (R)-2,3-dihydroxy-3-methylpentanoate -> H2O + (3S)-3-methyl-2-oxopentanoate  (cytosol)
   Genes: LF82_1104

4. (R)-2-Methylmalate hydro-lyase
   (R)-citramalate <-> citraconate + H2O  (cytosol)
   Genes: LF82_1181

5. RXN-7744
   H2O + citraconate -> (2R,3S)-3-methylmalate  (cytosol)
   Genes: LF82_1181

Genes: LF82_1102, LF82_1110, LF82_1108, LF82_1109, LF82_1107, LF82_1106, LF82_1105, LF82_1104, LF82_1181